Novobiocin biosynthesis in Arthrobacter sp. Rue61a
Subsystem of Path2Models BMID000000142297, a genome-scale metabolic model of Arthrobacter sp. Rue61a. It holds 2 reactions and 5 genes.
The model assigns no subsystems; reactions are grouped by the KEGG pathway of their KEGG reaction, so a group may be only a fragment of its pathway. Arrows are two-way because the pipeline did not curate directions.

- 2-oxoglutarate + L-tyrosine zwitterion <=> 3-(4-hydroxyphenyl)pyruvate + L-glutamate in the intracellular. L-tyrosine:2-oxoglutarate aminotransferase (EC 2.6.1.1, 2.6.1.5, 2.6.1.57, 2.6.1.9), encoded by ARUE_c14760 or ARUE_c40540 or ARUE_c15160 or ARUE_c40380.
- prephenate + NAD(+) <=> NADH(2-) + CO(2) + 3-(4-hydroxyphenyl)pyruvate in the intracellular. Prephenate:NAD+ oxidoreductase(decarboxylating) (EC 1.3.1.12, 1.3.1.43, 1.3.1.52), encoded by ARUE_c15830.

Genes: ARUE_c14760, ARUE_c40540, ARUE_c15160, ARUE_c40380, ARUE_c15830